Pathway: Metabolic pathways - Pseudomonas palleroniana (part 2 of 10)
KEGG pathway ppae01100
Organism: Pseudomonas palleroniana (Prokaryotes > Bacteria > other Gammaproteobacteria > Pseudomonas)
Derived from the reference map by orthology, which does not show that the pathway is active here.

[De novo purine biosynthesis, PRPP + glutamine => IMP (module M00048, complete in this genome)]
Step 6: Aminoimidazole ribotide <=> 5-Carboxyamino-1-(5-phospho-D-ribosyl)imidazole. ATP + Aminoimidazole ribotide + HCO3- <=> ADP + Orthophosphate + 5-Carboxyamino-1-(5-phospho-D-ribosyl)imidazole (R07404, EC 6.3.4.18). Catalysed by 5-(carboxyamino)imidazole ribonucleotide synthase: LDL65_10710.
Step 7: 5-Carboxyamino-1-(5-phospho-D-ribosyl)imidazole <=> 1-(5-Phospho-D-ribosyl)-5-amino-4-imidazolecarboxylate (R07405, EC 5.4.99.18). Catalysed by 5-(carboxyamino)imidazole ribonucleotide mutase: purE (LDL65_10715).
Step 8: 1-(5-Phospho-D-ribosyl)-5-amino-4-imidazolecarboxylate <=> 1-(5'-Phosphoribosyl)-5-amino-4-(N-succinocarboxamide)-imidazole. ATP + 1-(5-Phospho-D-ribosyl)-5-amino-4-imidazolecarboxylate + L-Aspartate <=> ADP + Orthophosphate + 1-(5'-Phosphoribosyl)-5-amino-4-(N-succinocarboxamide)-imidazole (R04591, EC 6.3.2.6). Catalysed by phosphoribosylaminoimidazole-succinocarboxamide synthase: LDL65_18395.
Step 9: 1-(5'-Phosphoribosyl)-5-amino-4-(N-succinocarboxamide)-imidazole <=> 1-(5'-Phosphoribosyl)-5-amino-4-imidazolecarboxamide. 1-(5'-Phosphoribosyl)-5-amino-4-(N-succinocarboxamide)-imidazole <=> Fumarate + 1-(5'-Phosphoribosyl)-5-amino-4-imidazolecarboxamide (R04559, EC 4.3.2.2). Catalysed by adenylosuccinate lyase: purB (LDL65_28290).
Step 10: 1-(5'-Phosphoribosyl)-5-amino-4-imidazolecarboxamide <=> 1-(5'-Phosphoribosyl)-5-formamido-4-imidazolecarboxamide. 10-Formyltetrahydrofolate + 1-(5'-Phosphoribosyl)-5-amino-4-imidazolecarboxamide <=> Tetrahydrofolate + 1-(5'-Phosphoribosyl)-5-formamido-4-imidazolecarboxamide (R04560, EC 2.1.2.3). Catalysed by phosphoribosylaminoimidazolecarboxamide formyltransferase / IMP cyclohydrolase: purH (LDL65_14295).
Step 11: 1-(5'-Phosphoribosyl)-5-formamido-4-imidazolecarboxamide <=> IMP. IMP + H2O <=> 1-(5'-Phosphoribosyl)-5-formamido-4-imidazolecarboxamide (R01127, EC 3.5.4.10). Catalysed by phosphoribosylaminoimidazolecarboxamide formyltransferase / IMP cyclohydrolase: purH.

[Pentose phosphate pathway (Pentose phosphate cycle) (module M00004, complete in this genome)]
Step 1: beta-D-Glucose 6-phosphate <=> D-Glucono-1,5-lactone 6-phosphate. beta-D-Glucose 6-phosphate + NADP+ <=> D-Glucono-1,5-lactone 6-phosphate + NADPH + H+ (R02736, EC 1.1.1.363, 1.1.1.49). Catalysed by glucose-6-phosphate 1-dehydrogenase: zwf (LDL65_04765), zwf (LDL65_23145). Alternatively: beta-D-Glucose 6-phosphate + NAD+ <=> D-Glucono-1,5-lactone 6-phosphate + NADH + H+ (R10907, EC 1.1.1.363). Catalysed by glucose-6-phosphate 1-dehydrogenase: zwf.
Step 2: D-Glucono-1,5-lactone 6-phosphate <=> 6-Phospho-D-gluconate. D-Glucono-1,5-lactone 6-phosphate + H2O <=> 6-Phospho-D-gluconate (R02035, EC 3.1.1.31). Catalysed by 6-phosphogluconolactonase: pgl (LDL65_04760); 6-phosphogluconolactonase: LDL65_26850.
Step 3: 6-Phospho-D-gluconate <=> D-Ribulose 5-phosphate. 6-Phospho-D-gluconate + NADP+ <=> D-Ribulose 5-phosphate + CO2 + NADPH + H+ (R01528, EC 1.1.1.44). Catalysed by 6-phosphogluconate dehydrogenase: gnd (LDL65_23140). Alternatively: 6-Phospho-D-gluconate + NAD+ <=> D-Ribulose 5-phosphate + CO2 + NADH + H+ (R10221, EC 1.1.1.343). Catalysed by 6-phosphogluconate dehydrogenase: gnd.
Step 4: D-Ribulose 5-phosphate <=> D-Xylulose 5-phosphate (R01529, EC 5.1.3.1). Catalysed by ribulose-phosphate 3-epimerase: rpe (LDL65_08315).
Step 5: From the product of step 3: D-Ribulose 5-phosphate <=> D-Ribose 5-phosphate. D-Ribose 5-phosphate <=> D-Ribulose 5-phosphate (R01056, EC 5.3.1.6). Catalysed by ribose 5-phosphate isomerase A: rpiA (LDL65_09595); ribose 5-phosphate isomerase B: rpiB (LDL65_27165).
Step 6: D-Ribose 5-phosphate + D-Xylulose 5-phosphate <=> Sedoheptulose 7-phosphate + D-Glyceraldehyde 3-phosphate. Sedoheptulose 7-phosphate + D-Glyceraldehyde 3-phosphate <=> D-Ribose 5-phosphate + D-Xylulose 5-phosphate (R01641, EC 2.2.1.1). Catalysed by transketolase: tkt (LDL65_09035), tkt (LDL65_27250).
Step 7: Sedoheptulose 7-phosphate + D-Glyceraldehyde 3-phosphate <=> D-Erythrose 4-phosphate + D-Fructose 6-phosphate (R08575, EC 2.2.1.2). Catalysed by transaldolase: tal (LDL65_19235).
Step 8: D-Erythrose 4-phosphate + D-Xylulose 5-phosphate <=> D-Fructose 6-phosphate + D-Glyceraldehyde 3-phosphate. D-Fructose 6-phosphate + D-Glyceraldehyde 3-phosphate <=> D-Erythrose 4-phosphate + D-Xylulose 5-phosphate (R01067, EC 2.2.1.1). Catalysed by transketolase: tkt.
Step 9: D-Fructose 6-phosphate <=> alpha-D-Glucose 6-phosphate. alpha-D-Glucose 6-phosphate <=> D-Fructose 6-phosphate (R13199, EC 5.3.1.9). Catalysed by glucose-6-phosphate isomerase: pgi (LDL65_06745).
Step 10: alpha-D-Glucose 6-phosphate <=> beta-D-Glucose 6-phosphate (R02739, EC 5.1.3.15, 5.3.1.9). Catalysed by glucose-6-phosphate 1-epimerase: LDL65_10695; glucose-6-phosphate isomerase: pgi.

[Valine/isoleucine biosynthesis, pyruvate => valine / 2-oxobutanoate => isoleucine (module M00019, complete in this genome)]
Step 1: Pyruvate <=> (S)-2-Acetolactate. (S)-2-Acetolactate + CO2 <=> 2 Pyruvate (R00226, EC 2.2.1.6). Catalysed by acetolactate synthase I/II/III large subunit: LDL65_06635, LDL65_18835; acetolactate synthase I/III small subunit: ilvN (LDL65_06630).
Step 2: (S)-2-Acetolactate <=> 3-Hydroxy-3-methyl-2-oxobutanoic acid (R05071, EC 1.1.1.86). Catalysed by ketol-acid reductoisomerase: ilvC (LDL65_06625).
Step 3: 3-Hydroxy-3-methyl-2-oxobutanoic acid => (R)-2,3-Dihydroxy-3-methylbutanoate. (R)-2,3-Dihydroxy-3-methylbutanoate + NADP+ <=> 3-Hydroxy-3-methyl-2-oxobutanoic acid + NADPH + H+ (R04440, EC 1.1.1.86). Catalysed by ketol-acid reductoisomerase: ilvC.
Alternative to steps 2-3: (S)-2-Acetolactate => (R)-2,3-Dihydroxy-3-methylbutanoate. (R)-2,3-Dihydroxy-3-methylbutanoate + NADP+ <=> (S)-2-Acetolactate + NADPH + H+ (R04439, EC 1.1.1.86). Catalysed by ketol-acid reductoisomerase: ilvC.
Step 4: (R)-2,3-Dihydroxy-3-methylbutanoate <=> 3-Methyl-2-oxobutanoic acid. (R)-2,3-Dihydroxy-3-methylbutanoate <=> 3-Methyl-2-oxobutanoic acid + H2O (R04441, EC 4.2.1.9). Catalysed by dihydroxy-acid dehydratase: ilvD (LDL65_09485).
Step 5: 3-Methyl-2-oxobutanoic acid <=> L-Valine. L-Valine + 2-Oxoglutarate <=> 3-Methyl-2-oxobutanoic acid + L-Glutamate (R01214, EC 2.6.1.42). Catalysed by branched-chain amino acid aminotransferase: LDL65_00560.
Step 6: New starting compound: 2-Oxobutanoate <=> (S)-2-Aceto-2-hydroxybutanoate. Pyruvate + 2-Oxobutanoate <=> (S)-2-Aceto-2-hydroxybutanoate + CO2 (R08648, EC 2.2.1.6). Catalysed by acetolactate synthase I/II/III large subunit: LDL65_06635, LDL65_18835; acetolactate synthase I/III small subunit: ilvN.
Step 7: (S)-2-Aceto-2-hydroxybutanoate <=> (R)-3-Hydroxy-3-methyl-2-oxopentanoate (R05069, EC 1.1.1.86). Catalysed by ketol-acid reductoisomerase: ilvC.
Step 8: (R)-3-Hydroxy-3-methyl-2-oxopentanoate => (R)-2,3-Dihydroxy-3-methylpentanoate. (R)-2,3-Dihydroxy-3-methylpentanoate + NADP+ <=> (R)-3-Hydroxy-3-methyl-2-oxopentanoate + NADPH + H+ (R05068, EC 1.1.1.86). Catalysed by ketol-acid reductoisomerase: ilvC.
Step 9: (R)-2,3-Dihydroxy-3-methylpentanoate <=> (S)-3-Methyl-2-oxopentanoic acid. (R)-2,3-Dihydroxy-3-methylpentanoate <=> (S)-3-Methyl-2-oxopentanoic acid + H2O (R05070, EC 4.2.1.9). Catalysed by dihydroxy-acid dehydratase: ilvD.
Step 10: (S)-3-Methyl-2-oxopentanoic acid <=> L-Isoleucine. L-Isoleucine + 2-Oxoglutarate <=> (S)-3-Methyl-2-oxopentanoic acid + L-Glutamate (R02199, EC 2.6.1.42). Catalysed by branched-chain amino acid aminotransferase: LDL65_00560.

[Heme biosynthesis, plants and bacteria, glutamate => heme (module M00121, complete in this genome)]
Step 1: L-Glutamate <=> L-Glutamyl-tRNA(Glu). tRNA(Glu) + L-Glutamate + ATP <=> L-Glutamyl-tRNA(Glu) + Diphosphate + AMP (R05578, EC 6.1.1.17). Catalysed by glutamyl-tRNA synthetase: gltX (LDL65_01375).
Step 2: L-Glutamyl-tRNA(Glu) <=> (S)-4-Amino-5-oxopentanoate. L-Glutamyl-tRNA(Glu) + NADPH + H+ <=> (S)-4-Amino-5-oxopentanoate + tRNA(Glu) + NADP+ (R04109, EC 1.2.1.70). Catalysed by glutamyl-tRNA reductase: hemA (LDL65_14990).
Step 3: (S)-4-Amino-5-oxopentanoate <=> 5-Aminolevulinate. 5-Aminolevulinate <=> (S)-4-Amino-5-oxopentanoate (R02272, EC 5.4.3.8). Catalysed by glutamate-1-semialdehyde 2,1-aminomutase: hemL (LDL65_07425).
Step 4: 5-Aminolevulinate <=> Porphobilinogen. 2 5-Aminolevulinate <=> Porphobilinogen + 2 H2O (R00036, EC 4.2.1.24). Catalysed by porphobilinogen synthase: hemB (LDL65_10040), hemB (LDL65_21085).
Step 5: Porphobilinogen <=> Hydroxymethylbilane. 4 Porphobilinogen + H2O <=> Hydroxymethylbilane + 4 Ammonia (R00084, EC 2.5.1.61). Catalysed by hydroxymethylbilane synthase: hemC (LDL65_10120).
Step 6: Hydroxymethylbilane <=> Uroporphyrinogen III. Hydroxymethylbilane <=> Uroporphyrinogen III + H2O (R03165, EC 4.2.1.75). Catalysed by uroporphyrinogen-III synthase: LDL65_10115.
Step 7: Uroporphyrinogen III <=> Coproporphyrinogen III. Uroporphyrinogen III <=> Coproporphyrinogen III + 4 CO2 (R03197, EC 4.1.1.37). Catalysed by uroporphyrinogen decarboxylase: hemE (LDL65_13355).
Step 8: Coproporphyrinogen III <=> Protoporphyrinogen IX. Coproporphyrinogen III + Oxygen <=> Protoporphyrinogen IX + 2 CO2 + 2 H2O (R03220, EC 1.3.3.3). Catalysed by coproporphyrinogen III oxidase: hemF (LDL65_11260). Alternatively: Coproporphyrinogen III + 2 S-Adenosyl-L-methionine <=> Protoporphyrinogen IX + 2 CO2 + 2 L-Methionine + 2 5'-Deoxyadenosine (R06895, EC 1.3.98.3). Catalysed by oxygen-independent coproporphyrinogen III oxidase: hemN (LDL65_03000).
Step 9: Protoporphyrinogen IX <=> Protoporphyrin. Protoporphyrinogen IX + 3 Acceptor <=> Protoporphyrin + 3 Reduced acceptor (R12605, EC 1.3.99.-). Catalysed by protoporphyrinogen IX oxidase: hemJ (LDL65_08240).
Step 10: Protoporphyrin <=> Heme. Protoporphyrin + Fe2+ <=> Heme + 2 H+ (R00310, EC 4.98.1.1). Catalysed by protoporphyrin/coproporphyrin ferrochelatase: hemH (LDL65_15080).

[Histidine biosynthesis, PRPP => histidine (module M00026, complete in this genome)]
Step 1: 5-Phospho-alpha-D-ribose 1-diphosphate <=> 1-(5-Phospho-D-ribosyl)-ATP. 1-(5-Phospho-D-ribosyl)-ATP + Diphosphate <=> ATP + 5-Phospho-alpha-D-ribose 1-diphosphate (R01071, EC 2.4.2.17). Catalysed by ATP phosphoribosyltransferase: hisG (LDL65_15790); ATP phosphoribosyltransferase regulatory subunit: LDL65_13870.
Step 2: 1-(5-Phospho-D-ribosyl)-ATP <=> Phosphoribosyl-AMP. 1-(5-Phospho-D-ribosyl)-ATP + H2O <=> Phosphoribosyl-AMP + Diphosphate (R04035, EC 3.6.1.31). Catalysed by phosphoribosyl-ATP pyrophosphohydrolase: LDL65_13155.
Step 3: Phosphoribosyl-AMP <=> 5-(5-Phospho-D-ribosylaminoformimino)-1-(5-phosphoribosyl)-imidazole-4-carboxamide. Phosphoribosyl-AMP + H2O <=> 5-(5-Phospho-D-ribosylaminoformimino)-1-(5-phosphoribosyl)-imidazole-4-carboxamide (R04037, EC 3.5.4.19). Catalysed by phosphoribosyl-AMP cyclohydrolase: hisI (LDL65_13160).
Step 4: 5-(5-Phospho-D-ribosylaminoformimino)-1-(5-phosphoribosyl)-imidazole-4-carboxamide <=> N-(5'-Phospho-D-1'-ribulosylformimino)-5-amino-1-(5''-phospho-D-ribosyl)-4-imidazolecarboxamide (R04640, EC 5.3.1.16). Catalysed by phosphoribosylformimino-5-aminoimidazole carboxamide ribotide isomerase: hisA (LDL65_12880).
Step 5: N-(5'-Phospho-D-1'-ribulosylformimino)-5-amino-1-(5''-phospho-D-ribosyl)-4-imidazolecarboxamide <=> D-erythro-1-(Imidazol-4-yl)glycerol 3-phosphate. N-(5'-Phospho-D-1'-ribulosylformimino)-5-amino-1-(5''-phospho-D-ribosyl)-4-imidazolecarboxamide + L-Glutamine <=> D-erythro-1-(Imidazol-4-yl)glycerol 3-phosphate + 1-(5'-Phosphoribosyl)-5-amino-4-imidazolecarboxamide + L-Glutamate (R04558, EC 4.3.2.10). Catalysed by imidazole glycerol-phosphate synthase subunit HisF: hisF (LDL65_12885); imidazole glycerol-phosphate synthase subunit HisH: hisH (LDL65_12870).
Step 6: D-erythro-1-(Imidazol-4-yl)glycerol 3-phosphate <=> 3-(Imidazol-4-yl)-2-oxopropyl phosphate. D-erythro-1-(Imidazol-4-yl)glycerol 3-phosphate <=> 3-(Imidazol-4-yl)-2-oxopropyl phosphate + H2O (R03457, EC 4.2.1.19). Catalysed by imidazoleglycerol-phosphate dehydratase: hisB (LDL65_12865).
Step 7: 3-(Imidazol-4-yl)-2-oxopropyl phosphate <=> L-Histidinol phosphate. L-Histidinol phosphate + 2-Oxoglutarate <=> 3-(Imidazol-4-yl)-2-oxopropyl phosphate + L-Glutamate (R03243, EC 2.6.1.9). Catalysed by histidinol-phosphate aminotransferase: LDL65_06180, hisC (LDL65_15800), hisC (LDL65_19455).
Step 8: L-Histidinol phosphate <=> L-Histidinol. L-Histidinol phosphate + H2O <=> L-Histidinol + Orthophosphate (R03013, EC 3.1.3.15). Catalysed by histidinol-phosphatase: LDL65_09580, LDL65_20570.
Step 9: L-Histidinol <=> L-Histidinal. L-Histidinol + NAD+ <=> L-Histidinal + NADH + H+ (R03012, EC 1.1.1.23). Catalysed by histidinol dehydrogenase: hisD (LDL65_15795).
Step 10: L-Histidinal <=> L-Histidine. L-Histidinal + H2O + NAD+ <=> L-Histidine + NADH + H+ (R01163, EC 1.1.1.23). Catalysed by histidinol dehydrogenase: hisD.

[Lysine biosynthesis, succinyl-DAP pathway, aspartate => lysine (module M00016, complete in this genome)]
Step 1: L-Aspartate <=> 4-Phospho-L-aspartate. ATP + L-Aspartate <=> ADP + 4-Phospho-L-aspartate (R00480, EC 2.7.2.4). Catalysed by aspartate kinase: LDL65_04195.
Step 2: 4-Phospho-L-aspartate <=> L-Aspartate 4-semialdehyde. L-Aspartate 4-semialdehyde + Orthophosphate + NADP+ <=> 4-Phospho-L-aspartate + NADPH + H+ (R02291, EC 1.2.1.11). Catalysed by aspartate-semialdehyde dehydrogenase: asd (LDL65_01295).
Step 3: L-Aspartate 4-semialdehyde <=> (2S,4S)-4-Hydroxy-2,3,4,5-tetrahydrodipicolinate. L-Aspartate 4-semialdehyde + Pyruvate <=> (2S,4S)-4-Hydroxy-2,3,4,5-tetrahydrodipicolinate + H2O (R10147, EC 4.3.3.7). Catalysed by 4-hydroxy-tetrahydrodipicolinate synthase: LDL65_18125, dapA (LDL65_18380), LDL65_25010.
Step 4: (2S,4S)-4-Hydroxy-2,3,4,5-tetrahydrodipicolinate <=> 2,3,4,5-Tetrahydrodipicolinate. 2,3,4,5-Tetrahydrodipicolinate + NAD+ + H2O <=> (2S,4S)-4-Hydroxy-2,3,4,5-tetrahydrodipicolinate + NADH + H+ (R04198, EC 1.17.1.8). Catalysed by 4-hydroxy-tetrahydrodipicolinate reductase: dapB (LDL65_06875). Alternatively: 2,3,4,5-Tetrahydrodipicolinate + NADP+ + H2O <=> (2S,4S)-4-Hydroxy-2,3,4,5-tetrahydrodipicolinate + NADPH + H+ (R04199, EC 1.17.1.8). Catalysed by 4-hydroxy-tetrahydrodipicolinate reductase: dapB.
Step 5: 2,3,4,5-Tetrahydrodipicolinate <=> N-Succinyl-2-L-amino-6-oxoheptanedioate. Succinyl-CoA + 2,3,4,5-Tetrahydrodipicolinate + H2O <=> CoA + N-Succinyl-2-L-amino-6-oxoheptanedioate (R04365, EC 2.3.1.117). Catalysed by 2,3,4,5-tetrahydropyridine-2,6-dicarboxylate N-succinyltransferase: dapD (LDL65_17440).
Step 6: N-Succinyl-2-L-amino-6-oxoheptanedioate <=> N-Succinyl-LL-2,6-diaminoheptanedioate. N-Succinyl-LL-2,6-diaminoheptanedioate + 2-Oxoglutarate <=> N-Succinyl-2-L-amino-6-oxoheptanedioate + L-Glutamate (R04475, EC 2.6.1.17). Catalysed by acetylornithine/N-succinyldiaminopimelate aminotransferase: LDL65_08525, LDL65_19350; N-succinyldiaminopimelate aminotransferase: dapC (LDL65_17455).
Step 7: N-Succinyl-LL-2,6-diaminoheptanedioate <=> LL-2,6-Diaminoheptanedioate. N-Succinyl-LL-2,6-diaminoheptanedioate + H2O <=> Succinate + LL-2,6-Diaminoheptanedioate (R02734, EC 3.5.1.18). Catalysed by succinyl-diaminopimelate desuccinylase: dapE (LDL65_17415).
Step 8: LL-2,6-Diaminoheptanedioate <=> meso-2,6-Diaminoheptanedioate (R02735, EC 5.1.1.7). Catalysed by diaminopimelate epimerase: dapF (LDL65_10180), LDL65_20905, dapF (LDL65_27605).
Step 9: meso-2,6-Diaminoheptanedioate <=> L-Lysine. meso-2,6-Diaminoheptanedioate <=> L-Lysine + CO2 (R00451, EC 4.1.1.20). Catalysed by diaminopimelate decarboxylase: lysA (LDL65_10175).

[Methionine biosynthesis, aspartate => homoserine => methionine (module M00017, complete in this genome)]
Step 1: L-Aspartate <=> 4-Phospho-L-aspartate. Reaction R00480 (LDL65_04195), as in step 1 of module M00016.
Step 2: 4-Phospho-L-aspartate <=> L-Aspartate 4-semialdehyde. Reaction R02291 (asd), as in step 2 of module M00016.
Step 3: L-Aspartate 4-semialdehyde <=> L-Homoserine. L-Homoserine + NAD+ <=> L-Aspartate 4-semialdehyde + NADH + H+ (R01773, EC 1.1.1.3). Catalysed by homoserine dehydrogenase: LDL65_05590, LDL65_24200, LDL65_25030. Alternatively: L-Homoserine + NADP+ <=> L-Aspartate 4-semialdehyde + NADPH + H+ (R01775, EC 1.1.1.3). Catalysed by homoserine dehydrogenase: LDL65_05590, LDL65_24200, LDL65_25030.
Step 4: L-Homoserine <=> O-Succinyl-L-homoserine. Succinyl-CoA + L-Homoserine <=> CoA + O-Succinyl-L-homoserine (R01777, EC 2.3.1.46). Catalysed by homoserine O-acetyltransferase/O-succinyltransferase: LDL65_09335.
Step 5: O-Succinyl-L-homoserine <=> L-Cystathionine. O-Succinyl-L-homoserine + L-Cysteine <=> L-Cystathionine + Succinate (R03260, EC 2.5.1.48). Catalysed by cystathionine gamma-synthase: LDL65_24225.
Step 6: From the product of step 3: L-Homoserine <=> O-Phospho-L-homoserine. ATP + L-Homoserine <=> ADP + O-Phospho-L-homoserine (R01771, EC 2.7.1.39). Catalysed by phosphoserine / homoserine phosphotransferase: thrH (LDL65_03455); homoserine kinase type II: LDL65_11525.
Step 7: O-Phospho-L-homoserine <=> L-Cystathionine. Reaction R13363. No gene is listed for this step.
Step 8: L-Cystathionine <=> L-Homocysteine. L-Cystathionine + H2O <=> L-Homocysteine + Ammonia + Pyruvate (R01286, EC 4.4.1.13). Catalysed by cysteine-S-conjugate beta-lyase: LDL65_23715.
Step 9: L-Homocysteine <=> L-Methionine. 5-Methyltetrahydrofolate + L-Homocysteine <=> Tetrahydrofolate + L-Methionine (R00946, EC 2.1.1.13). Catalysed by 5-methyltetrahydrofolate--homocysteine methyltransferase: metH (LDL65_23005). Alternatively: 5-Methyltetrahydropteroyltri-L-glutamate + L-Homocysteine <=> Tetrahydropteroyltri-L-glutamate + L-Methionine (R04405, EC 2.1.1.14). Catalysed by 5-methyltetrahydropteroyltriglutamate--homocysteine methyltransferase: LDL65_22005.

[Cobalamin biosynthesis, cobyrinate a,c-diamide => cobalamin (module M00122, complete in this genome)]
Step 1: Cob(II)yrinate a,c diamide <=> Adenosyl cobyrinate a,c diamide. 2 ATP + 2 Cob(II)yrinate a,c diamide + [Reduced NADPH---hemoprotein reductase] <=> 2 Triphosphate + 2 Adenosyl cobyrinate a,c diamide + [Oxidized NADPH---hemoprotein reductase] (R12184, EC 2.5.1.17). Catalysed by cob(I)alamin adenosyltransferase: LDL65_05215; cob(I)alamin adenosyltransferase: cobO (LDL65_02620).
Step 2: Adenosyl cobyrinate a,c diamide <=> Adenosyl cobyrinate hexaamide. Adenosyl cobyrinate a,c diamide + 4 L-Glutamine + 4 ATP + 4 H2O <=> Adenosyl cobyrinate hexaamide + 4 L-Glutamate + 4 Orthophosphate + 4 ADP (R05225, EC 6.3.5.10). Catalysed by adenosylcobyric acid synthase: LDL65_02595.
Step 3: Adenosyl cobyrinate hexaamide <=> Adenosyl cobinamide. ATP + Adenosyl cobyrinate hexaamide + (R)-1-Aminopropan-2-ol <=> ADP + Orthophosphate + Adenosyl cobinamide (R07302, EC 6.3.1.10). Catalysed by cobalamin biosynthesis protein CobC: cobD (LDL65_02600); adenosylcobinamide-phosphate synthase: cbiB (LDL65_02605).
Step 4: Adenosyl cobinamide <=> Adenosyl cobinamide phosphate. Adenosyl cobinamide + ATP <=> Adenosyl cobinamide phosphate + ADP (R05221, EC 2.7.1.156). Catalysed by adenosylcobinamide kinase / adenosylcobinamide-phosphate guanylyltransferase: cobU (LDL65_02590). Alternatively: Adenosyl cobinamide + GTP <=> Adenosyl cobinamide phosphate + GDP (R06558, EC 2.7.1.156). Catalysed by adenosylcobinamide kinase / adenosylcobinamide-phosphate guanylyltransferase: cobU.
Alternative to steps 3-4: Adenosyl cobyrinate hexaamide <=> Adenosyl cobinamide phosphate. Adenosyl cobyrinate hexaamide + D-1-Aminopropan-2-ol O-phosphate + ATP <=> Adenosyl cobinamide phosphate + ADP + Orthophosphate (R06529, EC 6.3.1.10). Catalysed by cobalamin biosynthesis protein CobC: cobD; adenosylcobinamide-phosphate synthase: cbiB.
Step 5: Adenosyl cobinamide phosphate <=> Adenosine-GDP-cobinamide. Adenosyl cobinamide phosphate + GTP <=> Adenosine-GDP-cobinamide + Diphosphate (R05222, EC 2.7.7.62). Catalysed by adenosylcobinamide kinase / adenosylcobinamide-phosphate guanylyltransferase: cobU.
Step 6: New starting compound: Dimethylbenzimidazole <=> N1-(5-Phospho-alpha-D-ribosyl)-5,6-dimethylbenzimidazole. Nicotinate D-ribonucleotide + Dimethylbenzimidazole <=> Nicotinate + N1-(5-Phospho-alpha-D-ribosyl)-5,6-dimethylbenzimidazole + H+ (R04148, EC 2.4.2.21). Catalysed by nicotinate-nucleotide--dimethylbenzimidazole phosphoribosyltransferase: cobT (LDL65_02585).
Step 7: N1-(5-Phospho-alpha-D-ribosyl)-5,6-dimethylbenzimidazole <=> alpha-Ribazole. N1-(5-Phospho-alpha-D-ribosyl)-5,6-dimethylbenzimidazole + H2O <=> alpha-Ribazole + Orthophosphate (R04594, EC 3.1.3.73). Catalysed by alpha-ribazole phosphatase: LDL65_02580.
Step 8: Adenosine-GDP-cobinamide + alpha-Ribazole <=> Cobamide coenzyme. Cobamide coenzyme + GMP <=> Adenosine-GDP-cobinamide + alpha-Ribazole (R05223, EC 2.7.8.26). Catalysed by adenosylcobinamide-GDP ribazoletransferase: LDL65_02575.

[Riboflavin biosynthesis, plants and bacteria, GTP => riboflavin/FMN/FAD (module M00125, complete in this genome)]
Step 1: GTP <=> 2,5-Diamino-6-(5-phospho-D-ribosylamino)pyrimidin-4(3H)-one. GTP + 4 H2O <=> Formate + 2,5-Diamino-6-(5-phospho-D-ribosylamino)pyrimidin-4(3H)-one + 2 Orthophosphate (R00425, EC 3.5.4.25). Catalysed by GTP cyclohydrolase II: ribA (LDL65_07770); 3,4-dihydroxy 2-butanone 4-phosphate synthase / GTP cyclohydrolase II: LDL65_07795.
Step 2: 2,5-Diamino-6-(5-phospho-D-ribosylamino)pyrimidin-4(3H)-one <=> 5-Amino-6-(5'-phosphoribosylamino)uracil. 2,5-Diamino-6-(5-phospho-D-ribosylamino)pyrimidin-4(3H)-one + H2O <=> 5-Amino-6-(5'-phosphoribosylamino)uracil + Ammonia (R03459, EC 3.5.4.26). Catalysed by diaminohydroxyphosphoribosylaminopyrimidine deaminase / 5-amino-6-(5-phosphoribosylamino)uracil reductase: ribD (LDL65_07805).
Step 3: 5-Amino-6-(5'-phosphoribosylamino)uracil <=> 5-Amino-6-(5'-phospho-D-ribitylamino)uracil. 5-Amino-6-(5'-phospho-D-ribitylamino)uracil + NADP+ <=> 5-Amino-6-(5'-phosphoribosylamino)uracil + NADPH + H+ (R03458, EC 1.1.1.193). Catalysed by diaminohydroxyphosphoribosylaminopyrimidine deaminase / 5-amino-6-(5-phosphoribosylamino)uracil reductase: ribD.
Step 4: 5-Amino-6-(5'-phospho-D-ribitylamino)uracil <=> 5-Amino-6-(1-D-ribitylamino)uracil. 5-Amino-6-(5'-phospho-D-ribitylamino)uracil + H2O <=> 5-Amino-6-(1-D-ribitylamino)uracil + Orthophosphate (R07280, EC 3.1.3.104). Catalysed by FMN hydrolase / 5-amino-6-(5-phospho-D-ribitylamino)uracil phosphatase: LDL65_10195.
Step 5: New starting compound: D-Ribulose 5-phosphate <=> L-3,4-Dihydroxybutan-2-one 4-phosphate. D-Ribulose 5-phosphate <=> L-3,4-Dihydroxybutan-2-one 4-phosphate + Formate (R07281, EC 4.1.99.12). Catalysed by 3,4-dihydroxy 2-butanone 4-phosphate synthase / GTP cyclohydrolase II: LDL65_07795.
Step 6: 5-Amino-6-(1-D-ribitylamino)uracil + L-3,4-Dihydroxybutan-2-one 4-phosphate <=> 6,7-Dimethyl-8-(D-ribityl)lumazine. 5-Amino-6-(1-D-ribitylamino)uracil + L-3,4-Dihydroxybutan-2-one 4-phosphate <=> 6,7-Dimethyl-8-(D-ribityl)lumazine + 2 H2O + Orthophosphate (R04457, EC 2.5.1.78). Catalysed by 6,7-dimethyl-8-ribityllumazine synthase: LDL65_04210, ribE (LDL65_07790).
Step 7: 6,7-Dimethyl-8-(D-ribityl)lumazine <=> Riboflavin. 2 6,7-Dimethyl-8-(D-ribityl)lumazine <=> Riboflavin + 5-Amino-6-(1-D-ribitylamino)uracil (R00066, EC 2.5.1.9). Catalysed by riboflavin synthase: LDL65_07800.
Step 8: Riboflavin <=> FMN. ATP + Riboflavin <=> ADP + FMN (R00549, EC 2.7.1.26). Catalysed by riboflavin kinase / FMN adenylyltransferase: ribF (LDL65_15145).
Step 9: FMN <=> FAD. ATP + FMN <=> Diphosphate + FAD (R00161, EC 2.7.7.2). Catalysed by riboflavin kinase / FMN adenylyltransferase: ribF.

[Leucine degradation, leucine => acetoacetate + acetyl-CoA (module M00036, complete in this genome)]
Step 1: L-Leucine <=> 4-Methyl-2-oxopentanoate. L-Leucine + 2-Oxoglutarate <=> 4-Methyl-2-oxopentanoate + L-Glutamate (R01090, EC 2.6.1.42). Catalysed by branched-chain amino acid aminotransferase: LDL65_00560.
Step 2: 4-Methyl-2-oxopentanoate + Enzyme N6-(lipoyl)lysine => [Dihydrolipoyllysine-residue (2-methylpropanoyl)transferase] S-(3-methylbutanoyl)dihydrolipoyllysine. 4-Methyl-2-oxopentanoate + Thiamin diphosphate <=> 3-Methyl-1-hydroxybutyl-ThPP + CO2 (R07601, EC 1.2.4.4). Catalysed by 2-oxoisovalerate dehydrogenase E1 component subunit alpha: LDL65_00540; 2-oxoisovalerate dehydrogenase E1 component subunit beta: LDL65_00545. Then: 3-Methyl-1-hydroxybutyl-ThPP + Enzyme N6-(lipoyl)lysine <=> [Dihydrolipoyllysine-residue (2-methylpropanoyl)transferase] S-(3-methylbutanoyl)dihydrolipoyllysine + Thiamin diphosphate (R07602, EC 1.2.4.4). Catalysed by 2-oxoisovalerate dehydrogenase E1 component subunit alpha: LDL65_00540; 2-oxoisovalerate dehydrogenase E1 component subunit beta: LDL65_00545.
Step 3: [Dihydrolipoyllysine-residue (2-methylpropanoyl)transferase] S-(3-methylbutanoyl)dihydrolipoyllysine <=> 3-Methylbutanoyl-CoA + Enzyme N6-(dihydrolipoyl)lysine. 3-Methylbutanoyl-CoA + Enzyme N6-(dihydrolipoyl)lysine <=> CoA + [Dihydrolipoyllysine-residue (2-methylpropanoyl)transferase] S-(3-methylbutanoyl)dihydrolipoyllysine (R04097, EC 2.3.1.168). Catalysed by 2-oxoisovalerate dehydrogenase E2 component (dihydrolipoyl transacylase): LDL65_00550.
Step 4: Enzyme N6-(dihydrolipoyl)lysine <=> Enzyme N6-(lipoyl)lysine. Reaction R07618 (lpdA), as in step 6 of module M00009.
Step 5: From the product of step 3: 3-Methylbutanoyl-CoA <=> 3-Methylcrotonyl-CoA. 3-Methylbutanoyl-CoA + FAD <=> 3-Methylcrotonyl-CoA + FADH2 (R04095, EC 1.3.8.4, 1.3.8.7). Catalysed by acyl-CoA dehydrogenase: LDL65_00050, LDL65_03020, LDL65_26650; isovaleryl-CoA dehydrogenase: LDL65_00075.
Step 6: 3-Methylcrotonyl-CoA <=> 3-Methylglutaconyl-CoA. ATP + 3-Methylcrotonyl-CoA + HCO3- <=> ADP + Orthophosphate + 3-Methylglutaconyl-CoA (R04138, EC 6.4.1.4). Catalysed by 3-methylcrotonyl-CoA carboxylase alpha subunit: LDL65_00090; 3-methylcrotonyl-CoA carboxylase beta subunit: LDL65_00080.
Step 7: 3-Methylglutaconyl-CoA <=> (S)-3-Hydroxy-3-methylglutaryl-CoA. (S)-3-Hydroxy-3-methylglutaryl-CoA <=> 3-Methylglutaconyl-CoA + H2O (R02085, EC 4.2.1.18). Catalysed by methylglutaconyl-CoA hydratase: LDL65_00085.
Step 8: (S)-3-Hydroxy-3-methylglutaryl-CoA <=> Acetoacetate. (S)-3-Hydroxy-3-methylglutaryl-CoA <=> Acetyl-CoA + Acetoacetate (R01360, EC 4.1.3.4). Catalysed by hydroxymethylglutaryl-CoA lyase: LDL65_00065, LDL65_18165.

[Ubiquinone biosynthesis, prokaryotes, chorismate (+ polyprenyl-PP) => ubiquinol (module M00117, complete in this genome)]
Step 1: Chorismate <=> 4-Hydroxybenzoate. 4-Hydroxybenzoate + Pyruvate <=> Chorismate (R01302, EC 4.1.3.40). Catalysed by chorismate lyase: LDL65_10625.
Step 2: 4-Hydroxybenzoate + all-trans-Polyprenyl diphosphate <=> 4-Hydroxy-3-polyprenylbenzoate. all-trans-Polyprenyl diphosphate + 4-Hydroxybenzoate <=> 4-Hydroxy-3-polyprenylbenzoate + Diphosphate (R05000, EC 2.5.1.39). Catalysed by 4-hydroxybenzoate polyprenyltransferase: ubiA (LDL65_10630).
Step 3: 4-Hydroxy-3-polyprenylbenzoate <=> 2-Polyprenylphenol. 2-Polyprenylphenol + CO2 <=> 4-Hydroxy-3-polyprenylbenzoate (R04985, EC 4.1.1.98). Catalysed by 4-hydroxy-3-polyprenylbenzoate decarboxylase: ubiD (LDL65_09965); flavin prenyltransferase: ubiX (LDL65_07610).
Step 4: 2-Polyprenylphenol <=> 2-Polyprenyl-6-hydroxyphenol. 2-Polyprenylphenol + NADPH + H+ + Oxygen <=> 2-Polyprenyl-6-hydroxyphenol + NADP+ + H2O (R08768, EC 1.14.13.240). Catalysed by 2-polyprenylphenol 6-hydroxylase: LDL65_09865.
Step 5: 2-Polyprenyl-6-hydroxyphenol <=> 2-Polyprenyl-6-methoxyphenol. 2-Polyprenyl-6-hydroxyphenol + S-Adenosyl-L-methionine <=> 2-Polyprenyl-6-methoxyphenol + S-Adenosyl-L-homocysteine (R08769, EC 2.1.1.222). Catalysed by 2-polyprenyl-6-hydroxyphenyl methylase / 3-demethylubiquinone-9 3-methyltransferase: ubiG (LDL65_19425).
Step 6: 2-Polyprenyl-6-methoxyphenol <=> 2-Methoxy-6-all-trans-polyprenyl-1,4-benzoquinol. 2-Polyprenyl-6-methoxyphenol + Oxygen <=> 2-Methoxy-6-all-trans-polyprenyl-1,4-benzoquinol + H2O (R12658, EC 1.14.13.-). Catalysed by 2-octaprenyl-6-methoxyphenol hydroxylase: ubiH (LDL65_09870).
Step 7: 2-Methoxy-6-all-trans-polyprenyl-1,4-benzoquinol <=> 5-Methoxy-2-methyl-3-(all-trans-polyprenyl)benzene-1,4-diol. S-Adenosyl-L-methionine + 2-Methoxy-6-all-trans-polyprenyl-1,4-benzoquinol <=> S-Adenosyl-L-homocysteine + 5-Methoxy-2-methyl-3-(all-trans-polyprenyl)benzene-1,4-diol (R09737, EC 2.1.1.201). Catalysed by demethylmenaquinone methyltransferase / 2-methoxy-6-polyprenyl-1,4-benzoquinol methylase: ubiE (LDL65_13175).
Step 8: 5-Methoxy-2-methyl-3-(all-trans-polyprenyl)benzene-1,4-diol <=> 3-Demethylubiquinol. 5-Methoxy-2-methyl-3-(all-trans-polyprenyl)benzene-1,4-diol + Reduced acceptor + Oxygen <=> 3-Demethylubiquinol + Acceptor + H2O (R12067, EC 1.14.99.60). Catalysed by 3-demethoxyubiquinol 3-hydroxylase: coq7 (LDL65_08265).
Step 9: 3-Demethylubiquinol <=> Ubiquinol. S-Adenosyl-L-methionine + 3-Demethylubiquinol <=> S-Adenosyl-L-homocysteine + Ubiquinol (R12657, EC 2.1.1.64). Catalysed by 2-polyprenyl-6-hydroxyphenyl methylase / 3-demethylubiquinone-9 3-methyltransferase: ubiG.

[Lysine degradation, bacteria, L-lysine => glutarate => succinate/acetyl-CoA (module M00957, complete in this genome)]
Step 1: L-Lysine <=> 5-Aminopentanamide. L-Lysine + Oxygen <=> 5-Aminopentanamide + CO2 + H2O (R00449, EC 1.13.12.2). Catalysed by lysine 2-monooxygenase: LDL65_08480.
